One subsystem of AGORA2 Cutibacterium acnes HL043PA2, a genome-scale metabolic model of Cutibacterium acnes HL043PA2, version 2.01: 11 reactions and 18 genes.

reaction | equation | compartment | EC | gene rule | PMID
3-deoxy-D-arabino-heptulosonate 7-phosphate synthetase | D-Erythrose 4-phosphate + H2O + Phosphoenolpyruvate → 2-Dehydro-3-deoxy-D-arabino-heptonate 7-phosphate + phosphate | cytosol | 4.1.2.15 | unknown gene and HMPREF9571_RS03030 and unknown gene | -
3-dehydroquinate synthase | 2-Dehydro-3-deoxy-D-arabino-heptonate 7-phosphate → 3-Dehydroquinate + phosphate | cytosol | 4.2.3.4 | WP_002517435.1 or WP_002516868.1 or HMPREF9571_RS05175 | -
3-dehydroquinate dehydratase, irreversible | 3-Dehydroquinate → 3-Dehydroshikimate + H2O | cytosol | 4.2.1.10 | HMPREF9571_RS08355 or WP_002516132.1 | -
shikimate dehydrogenase | 3-Dehydroshikimate + H+ + NADPH ⇌ NADP+ + Shikimate | cytosol | 1.1.1.25 | HMPREF9571_RS05160 or WP_002516773.1 | -
shikimate kinase | ATP + Shikimate → ADP + H+ + Shikimate 5-phosphate | cytosol | 2.7.1.71 | 765073.3.1385_1.peg | -
3-phosphoshikimate 1-carboxyvinyltransferase | Phosphoenolpyruvate + Shikimate 5-phosphate ⇌ 5-O-(1-Carboxyvinyl)-3-phosphoshikimate + phosphate | cytosol | 2.5.1.19 | 765073.3.1298_6.peg | -
chorismate synthase | 5-O-(1-Carboxyvinyl)-3-phosphoshikimate → chorismate + phosphate | cytosol | 4.2.3.5 | 765073.3.1386_9.peg | -
chorismate mutase | chorismate → Prephenate | cytosol | 5.4.99.5 | 765073.3.954_10.peg | -
L-arogenate:2-oxoglutarate aminotransferase | L-Arogenate + Oxaloacetate ⇌ L-aspartate + Prephenate | cytosol | 2.6.1.57 | 765073.3.1159_17.peg or 765073.3.1415_20.peg or 765073.3.1705_21.peg or 765073.3.1706_21.peg | -
Phenylalanine Transaminase | 2-Oxoglutarate + L-phenylalanine ⇌ L-glutamate + keto-phenylpyruvate | cytosol | 2.6.1.1, 2.6.1.42, 2.6.1.5, 2.6.1.57, 2.6.1.58, 2.6.1.9 | 765073.3.1159_17.peg or 765073.3.1415_20.peg or 765073.3.1705_21.peg or 765073.3.1706_21.peg | -
L-Phenylalanine ammonia-lyase | L-phenylalanine ⇌ trans-Cinnamate + Ammonium | cytosol | - | HMPREF9571_RS11215 or WP_002518175.1 | -

Genes: 765073.3.954_10.peg, 765073.3.1386_9.peg, HMPREF9571_RS03030, WP_002517435.1, WP_002516868.1, HMPREF9571_RS05175, HMPREF9571_RS08355, WP_002516132.1, 765073.3.1159_17.peg, 765073.3.1415_20.peg, 765073.3.1705_21.peg, 765073.3.1706_21.peg, 765073.3.1298_6.peg, HMPREF9571_RS11215, WP_002518175.1, HMPREF9571_RS05160, WP_002516773.1, 765073.3.1385_1.peg

Subsystem: Phenylalanine metabolism